Pathway: Microbial metabolism in diverse environments - Methanothermobacter sp. THM-1
KEGG pathway mthm01120
Organism: Methanothermobacter sp. THM-1 (Prokaryotes > Archaea > Methanobacteriota > Methanothermobacter)
Genes are placed on KEGG's reference pathway by orthology. The organism may not use every step.
Class: Pathway map

## 2-Oxocarboxylic acid chain extension, 2-oxoglutarate => 2-oxoadipate => 2-oxopimelate => 2-oxosuberate (module M00608, complete in this genome)
Step 1: 2-Oxoglutarate + Acetyl-CoA <=> (R)-2-Hydroxybutane-1,2,4-tricarboxylate. Acetyl-CoA + H2O + 2-Oxoglutarate <=> (R)-2-Hydroxybutane-1,2,4-tricarboxylate + CoA (R00271, EC 2.3.3.14). Catalysed by methanogen homocitrate synthase: FZP57_00770.
Step 2: (R)-2-Hydroxybutane-1,2,4-tricarboxylate <=> (Z)-But-1-ene-1,2,4-tricarboxylate. (R)-2-Hydroxybutane-1,2,4-tricarboxylate <=> (Z)-But-1-ene-1,2,4-tricarboxylate + H2O (R03444, EC 4.2.1.114). Catalysed by methanogen homoaconitase large subunit: FZP57_00775; methanogen homoaconitase small subunit: FZP57_05725.
Step 3: (Z)-But-1-ene-1,2,4-tricarboxylate <=> Homoisocitrate. Homoisocitrate <=> (Z)-But-1-ene-1,2,4-tricarboxylate + H2O (R04371, EC 4.2.1.114). Catalysed by methanogen homoaconitase large subunit: FZP57_00775; methanogen homoaconitase small subunit: FZP57_05725.
* Alternative to steps 2-3: (R)-2-Hydroxybutane-1,2,4-tricarboxylate <=> Homoisocitrate (R09720, EC 4.2.1.114). Catalysed by methanogen homoaconitase large subunit: FZP57_00775; methanogen homoaconitase small subunit: FZP57_05725.
Step 4: Homoisocitrate <=> 2-Oxoadipate. Homoisocitrate + NAD+ <=> 2-Oxoadipate + CO2 + NADH + H+ (R01934, EC 1.1.1.87). Catalysed by methanogen homoisocitrate dehydrogenase: FZP57_02855.
Step 5: 2-Oxoadipate + Acetyl-CoA <=> (R)-(Homo)2-citrate. 2-Oxoadipate + Acetyl-CoA + H2O <=> (R)-(Homo)2-citrate + CoA (R08331, EC 2.3.3.-). Catalysed by methanogen homocitrate synthase: FZP57_00770.
Step 6: (R)-(Homo)2-citrate <=> cis-(Homo)2-aconitate. (R)-(Homo)2-citrate <=> cis-(Homo)2-aconitate + H2O (R10392, EC 4.2.1.114). Catalysed by methanogen homoaconitase large subunit: FZP57_00775; methanogen homoaconitase small subunit: FZP57_05725.
Step 7: cis-(Homo)2-aconitate <=> (-)-threo-Iso(homo)2-citrate. cis-(Homo)2-aconitate + H2O <=> (-)-threo-Iso(homo)2-citrate (R10393, EC 4.2.1.114). Catalysed by methanogen homoaconitase large subunit: FZP57_00775; methanogen homoaconitase small subunit: FZP57_05725.
* Alternative to steps 6-7: (R)-(Homo)2-citrate <=> (-)-threo-Iso(homo)2-citrate (R10391, EC 4.2.1.114). Catalysed by methanogen homoaconitase large subunit: FZP57_00775; methanogen homoaconitase small subunit: FZP57_05725.
Step 8: (-)-threo-Iso(homo)2-citrate <=> 2-Oxopimelate. (-)-threo-Iso(homo)2-citrate + NAD+ <=> 2-Oxopimelate + CO2 + NADH + H+ (R08214, EC 1.1.1.-). Catalysed by methanogen homoisocitrate dehydrogenase: FZP57_02855.
Step 9: 2-Oxopimelate + Acetyl-CoA <=> (R)-(Homo)3-citrate. 2-Oxopimelate + Acetyl-CoA + H2O <=> (R)-(Homo)3-citrate + CoA (R08332, EC 2.3.3.-). Catalysed by methanogen homocitrate synthase: FZP57_00770.
Step 10: (R)-(Homo)3-citrate <=> cis-(Homo)3-aconitate. (R)-(Homo)3-citrate <=> cis-(Homo)3-aconitate + H2O (R10395, EC 4.2.1.114). Catalysed by methanogen homoaconitase large subunit: FZP57_00775; methanogen homoaconitase small subunit: FZP57_05725.
Step 11: cis-(Homo)3-aconitate <=> (-)-threo-Iso(homo)3-citrate. cis-(Homo)3-aconitate + H2O <=> (-)-threo-Iso(homo)3-citrate (R10396, EC 4.2.1.114). Catalysed by methanogen homoaconitase large subunit: FZP57_00775; methanogen homoaconitase small subunit: FZP57_05725.
* Alternative to steps 10-11: (R)-(Homo)3-citrate <=> (-)-threo-Iso(homo)3-citrate (R10394, EC 4.2.1.114). Catalysed by methanogen homoaconitase large subunit: FZP57_00775; methanogen homoaconitase small subunit: FZP57_05725.
Step 12: (-)-threo-Iso(homo)3-citrate <=> 2-Oxosuberate. (-)-threo-Iso(homo)3-citrate + NAD+ <=> 2-Oxosuberate + CO2 + NADH + H+ (R08215, EC 1.1.1.-). Catalysed by methanogen homoisocitrate dehydrogenase: FZP57_02855.

## Methanogenesis, CO2 => methane (module M00567, complete in this genome)
Step 1: CO2 <=> Formylmethanofuran. Formylmethanofuran + 2 Oxidized ferredoxin + H2O <=> Methanofuran + 2 Reduced ferredoxin + CO2 + 2 H+ (R03015, EC 1.2.7.12). Catalysed by formylmethanofuran dehydrogenase subunit A: FZP57_00410; formylmethanofuran dehydrogenase subunit B: FZP57_00420, FZP57_06230; formylmethanofuran dehydrogenase subunit C: FZP57_00415, FZP57_06225; formylmethanofuran dehydrogenase subunit D: FZP57_00405; 4Fe-4S ferredoxin: FZP57_00390; 4Fe-4S ferredoxin: FZP57_00395, FZP57_06260; 4Fe-4S ferredoxin: FZP57_00400; formylmethanofuran dehydrogenase subunit E: FZP57_06220, FZP57_08465.
Step 2: Formylmethanofuran <=> 5-Formyl-5,6,7,8-tetrahydromethanopterin. Formylmethanofuran + 5,6,7,8-Tetrahydromethanopterin <=> Methanofuran + 5-Formyl-5,6,7,8-tetrahydromethanopterin (R03390, EC 2.3.1.101). Catalysed by formylmethanofuran--tetrahydromethanopterin N-formyltransferase: FZP57_03785, fhcD (FZP57_08075).
Step 3: 5-Formyl-5,6,7,8-tetrahydromethanopterin <=> 5,10-Methenyltetrahydromethanopterin. 5,10-Methenyltetrahydromethanopterin + H2O <=> 5-Formyl-5,6,7,8-tetrahydromethanopterin + H+ (R03464, EC 3.5.4.27). Catalysed by methenyltetrahydromethanopterin cyclohydrolase: mch (FZP57_05450).
Step 4: 5,10-Methenyltetrahydromethanopterin => 5,10-Methylenetetrahydromethanopterin. 5,10-Methylenetetrahydromethanopterin + Coenzyme F420 + H+ <=> 5,10-Methenyltetrahydromethanopterin + Reduced coenzyme F420 (R04456, EC 1.5.98.1). Catalysed by methylenetetrahydromethanopterin dehydrogenase: FZP57_09025. Alternatively: 5,10-Methenyltetrahydromethanopterin + Hydrogen <=> 5,10-Methylenetetrahydromethanopterin + H+ (R04455, EC 1.12.98.2). Catalysed by 5,10-methenyltetrahydromethanopterin hydrogenase: hmd (FZP57_07345).
Step 5: 5,10-Methylenetetrahydromethanopterin <=> 5-Methyl-5,6,7,8-tetrahydromethanopterin. 5,10-Methylenetetrahydromethanopterin + Reduced coenzyme F420 <=> 5-Methyl-5,6,7,8-tetrahydromethanopterin + Coenzyme F420 (R04464, EC 1.5.98.2). Catalysed by 5,10-methylenetetrahydromethanopterin reductase: mer (FZP57_01345).
Step 6: 5-Methyl-5,6,7,8-tetrahydromethanopterin + Coenzyme M => 2-(Methylthio)ethanesulfonate. 5-Methyl-5,6,7,8-tetrahydromethanopterin + Coenzyme M + 2 Sodium cation(side 1) <=> 5,6,7,8-Tetrahydromethanopterin + 2-(Methylthio)ethanesulfonate + 2 Sodium cation(side 2) (R04347, EC 7.2.1.4). Catalysed by tetrahydromethanopterin S-methyltransferase subunit A: mtrA (FZP57_06935), mtrA (FZP57_07430); tetrahydromethanopterin S-methyltransferase subunit B: mtrB (FZP57_07435); tetrahydromethanopterin S-methyltransferase subunit C: mtrC (FZP57_07440); tetrahydromethanopterin S-methyltransferase subunit D: mtrD (FZP57_07445); tetrahydromethanopterin S-methyltransferase subunit E: mtrE (FZP57_07450); tetrahydromethanopterin S-methyltransferase subunit F: mtrF (FZP57_07425); tetrahydromethanopterin S-methyltransferase subunit G: mtrG (FZP57_07420); tetrahydromethanopterin S-methyltransferase subunit H: mtrH (FZP57_07415).
Step 7: 2-(Methylthio)ethanesulfonate + Coenzyme B <=> Methane + Coenzyme M 7-mercaptoheptanoylthreonine-phosphate heterodisulfide. Coenzyme B + 2-(Methylthio)ethanesulfonate <=> Coenzyme M 7-mercaptoheptanoylthreonine-phosphate heterodisulfide + Methane (R04541, EC 2.8.4.1). Catalysed by methyl-coenzyme M reductase alpha subunit: mcrA (FZP57_07280), mcrA (FZP57_07455); methyl-coenzyme M reductase beta subunit: mcrB (FZP57_07295), mcrB (FZP57_07475); methyl-coenzyme M reductase gamma subunit: mcrG (FZP57_07285), mcrG (FZP57_07460).
Step 8: Coenzyme M 7-mercaptoheptanoylthreonine-phosphate heterodisulfide <=> Coenzyme B + Coenzyme M. Coenzyme B + Coenzyme M + 2 Oxidized ferredoxin <=> Coenzyme M 7-mercaptoheptanoylthreonine-phosphate heterodisulfide + 2 Reduced ferredoxin + 2 H+ (R11931, EC 1.8.7.3). Catalysed by heterodisulfide reductase subunit A2: FZP57_08625; heterodisulfide reductase subunit B2: hdrB (FZP57_01925); heterodisulfide reductase subunit C2: hdrC (FZP57_01920). Alternatively: Coenzyme B + Coenzyme M + 2 Coenzyme F420 + 2 Reduced ferredoxin + 2 H+ <=> Coenzyme M 7-mercaptoheptanoylthreonine-phosphate heterodisulfide + 2 Reduced coenzyme F420 + 2 Oxidized ferredoxin (R11928, EC 1.8.98.4). Catalysed by heterodisulfide reductase subunit A2: FZP57_08625; heterodisulfide reductase subunit B2: hdrB; heterodisulfide reductase subunit C2: hdrC. Alternatively: Coenzyme B + Coenzyme M + 2 Reduced ferredoxin + 2 H+ <=> Coenzyme M 7-mercaptoheptanoylthreonine-phosphate heterodisulfide + 2 Oxidized ferredoxin + 2 Hydrogen (R11943, EC 1.8.98.5). Catalysed by heterodisulfide reductase subunit A2: FZP57_08625; heterodisulfide reductase subunit B2: hdrB; heterodisulfide reductase subunit C2: hdrC; F420-non-reducing hydrogenase large subunit: FZP57_07305; F420-non-reducing hydrogenase iron-sulfur subunit: FZP57_07315, FZP57_07325; F420-non-reducing hydrogenase small subunit: FZP57_07310. Alternatively: Coenzyme B + Coenzyme M + 2 Reduced ferredoxin + 2 CO2 + 2 H+ <=> Coenzyme M 7-mercaptoheptanoylthreonine-phosphate heterodisulfide + 2 Oxidized ferredoxin + 2 Formate (R11944, EC 1.8.98.6). Catalysed by formate dehydrogenase (coenzyme F420) beta subunit: FZP57_03350, FZP57_07330; heterodisulfide reductase subunit A2: FZP57_08625; heterodisulfide reductase subunit B2: hdrB; heterodisulfide reductase subunit C2: hdrC; F420-non-reducing hydrogenase iron-sulfur subunit: FZP57_07315, FZP57_07325; formate dehydrogenase (coenzyme F420) alpha subunit: FZP57_03345, FZP57_07335.

## Methanogenesis, acetate => methane (module M00357, complete in this genome)
Step 1: Acetate <=> Acetyl phosphate. Reaction R00315. No gene is listed for this step.
Step 2: Acetyl phosphate <=> Acetyl-CoA. Reaction R00230. No gene is listed for this step.
* Alternative to steps 1-2: Acetate <=> Acetyl-CoA. ATP + Acetate + CoA <=> AMP + Diphosphate + Acetyl-CoA (R00235, EC 6.2.1.1). Catalysed by acetyl-CoA synthetase: acs (FZP57_02990), FZP57_05115.
Step 3: Acetyl-CoA <=> 5-Methyl-5,6,7,8-tetrahydromethanopterin. Acetyl-CoA + 5,6,7,8-Tetrahydromethanopterin <=> CoA + 5-Methyl-5,6,7,8-tetrahydromethanopterin + CO (R09096). Catalysed by acetyl-CoA decarbonylase/synthase, CODH/ACS complex subunit beta: cdhC (FZP57_01135); acetyl-CoA decarbonylase/synthase, CODH/ACS complex subunit delta: FZP57_01145; acetyl-CoA decarbonylase/synthase, CODH/ACS complex subunit gamma: FZP57_01150.
Step 4: 5-Methyl-5,6,7,8-tetrahydromethanopterin + Coenzyme M => 2-(Methylthio)ethanesulfonate. Reaction R04347 (mtrA, mtrB, mtrC, mtrD, mtrE, mtrF, mtrG, mtrH), as in step 6 of module M00567.
Step 5: 2-(Methylthio)ethanesulfonate + Coenzyme B <=> Methane + Coenzyme M 7-mercaptoheptanoylthreonine-phosphate heterodisulfide. Reaction R04541 (mcrA, mcrB, mcrG), as in step 7 of module M00567.
Step 6: Coenzyme M 7-mercaptoheptanoylthreonine-phosphate heterodisulfide <=> Coenzyme B + Coenzyme M. Reaction R11931 (FZP57_08625, hdrB, hdrC), as in step 8 of module M00567. Alternatively: Reaction R11928 (FZP57_08625, hdrB, hdrC), as in step 8 of module M00567. Alternatively: Reaction R11943 (FZP57_08625, hdrB, hdrC, FZP57_07305, FZP57_07315, FZP57_07325, FZP57_07310), as in step 8 of module M00567. Alternatively: Reaction R11944 (FZP57_03350, FZP57_07330, FZP57_08625, hdrB, hdrC, FZP57_07315, FZP57_07325, FZP57_03345, FZP57_07335), as in step 8 of module M00567.

## Incomplete reductive citrate cycle, acetyl-CoA => oxoglutarate (module M00620, complete in this genome)
Step 1: Acetyl-CoA <=> Pyruvate. 2 Reduced ferredoxin + Acetyl-CoA + CO2 + 2 H+ <=> 2 Oxidized ferredoxin + Pyruvate + CoA (R01196, EC 1.2.7.1, 1.2.7.11). Catalysed by pyruvate ferredoxin oxidoreductase alpha subunit: porA (FZP57_01280); pyruvate ferredoxin oxidoreductase beta subunit: FZP57_01275; pyruvate ferredoxin oxidoreductase delta subunit: FZP57_01180, FZP57_01285; pyruvate ferredoxin oxidoreductase gamma subunit: FZP57_01290; 2-oxoglutarate/2-oxoacid ferredoxin oxidoreductase subunit alpha: FZP57_04325, FZP57_06785; 2-oxoglutarate/2-oxoacid ferredoxin oxidoreductase subunit beta: FZP57_06790.
Step 2: Pyruvate <=> Oxaloacetate. ATP + Pyruvate + HCO3- <=> ADP + Orthophosphate + Oxaloacetate (R00344, EC 6.4.1.1). Catalysed by pyruvate carboxylase subunit A: FZP57_02130; pyruvate carboxylase subunit B: oadA (FZP57_07170).
Step 3: Oxaloacetate <=> (S)-Malate. (S)-Malate + NAD+ <=> Oxaloacetate + NADH + H+ (R00342, EC 1.1.1.37). Catalysed by malate dehydrogenase: FZP57_02870.
Step 4: (S)-Malate <=> Fumarate. (S)-Malate <=> Fumarate + H2O (R01082, EC 4.2.1.2). Catalysed by fumarate hydratase subunit alpha: FZP57_06455; fumarate hydratase subunit beta: FZP57_02095, FZP57_07210.
Step 5: Fumarate <=> Succinate. Fumarate + Coenzyme M + Coenzyme B <=> Succinate + Coenzyme M 7-mercaptoheptanoylthreonine-phosphate heterodisulfide (R10660, EC 1.3.4.1). Catalysed by fumarate reductase (CoM/CoB) subunit A: FZP57_00160; fumarate reductase (CoM/CoB) subunit B: FZP57_01780.
Step 6: Succinate <=> Succinyl-CoA. ATP + Succinate + CoA <=> ADP + Orthophosphate + Succinyl-CoA (R00405, EC 6.2.1.5). Catalysed by succinyl-CoA synthetase alpha subunit: sucD (FZP57_04450); succinyl-CoA synthetase beta subunit: sucC (FZP57_06800).
Step 7: Succinyl-CoA <=> 2-Oxoglutarate. 2 Reduced ferredoxin + Succinyl-CoA + CO2 + 2 H+ <=> 2 Oxidized ferredoxin + 2-Oxoglutarate + CoA (R01197, EC 1.2.7.11, 1.2.7.3). Catalysed by 2-oxoglutarate/2-oxoacid ferredoxin oxidoreductase subunit alpha: FZP57_04325, FZP57_06785; 2-oxoglutarate/2-oxoacid ferredoxin oxidoreductase subunit beta: FZP57_06790; 2-oxoglutarate ferredoxin oxidoreductase subunit delta: FZP57_06780; 2-oxoglutarate ferredoxin oxidoreductase subunit gamma: FZP57_06795.

## F420 biosynthesis, archaea (module M00378, complete in this genome)
Step 1: 5-Amino-6-(1-D-ribitylamino)uracil <=> 5-Amino-5-(4-hydroxybenzyl)-6-(D-ribitylimino)-5,6-dihydrouracil. 5-Amino-6-(1-D-ribitylamino)uracil + L-Tyrosine + S-Adenosyl-L-methionine <=> 5-Amino-5-(4-hydroxybenzyl)-6-(D-ribitylimino)-5,6-dihydrouracil + Iminoglycine + L-Methionine + 5'-Deoxyadenosine (R12161, EC 2.5.1.147). Catalysed by 5-amino-6-(D-ribitylamino)uracil---L-tyrosine 4-hydroxyphenyl transferase: cofH (FZP57_05680).
Step 2: 5-Amino-5-(4-hydroxybenzyl)-6-(D-ribitylimino)-5,6-dihydrouracil <=> 7,8-Didemethyl-8-hydroxy-5-deazariboflavin. 5-Amino-5-(4-hydroxybenzyl)-6-(D-ribitylimino)-5,6-dihydrouracil + S-Adenosyl-L-methionine <=> 7,8-Didemethyl-8-hydroxy-5-deazariboflavin + Ammonia + L-Methionine + 5'-Deoxyadenosine (R12162, EC 4.3.1.32). Catalysed by 7,8-didemethyl-8-hydroxy-5-deazariboflavin synthase: cofG (FZP57_07625).
Step 3: New starting compound: (2S)-2-Phospholactate <=> (2S)-Lactyl-2-diphospho-5'-guanosine. (2S)-2-Phospholactate + GTP <=> (2S)-Lactyl-2-diphospho-5'-guanosine + Diphosphate (R09397, EC 2.7.7.68). Catalysed by 2-phospho-L-lactate/phosphoenolpyruvate guanylyltransferase: cofC (FZP57_04685).
Step 4: (2S)-Lactyl-2-diphospho-5'-guanosine + 7,8-Didemethyl-8-hydroxy-5-deazariboflavin <=> Coenzyme F420-0. 7,8-Didemethyl-8-hydroxy-5-deazariboflavin + (2S)-Lactyl-2-diphospho-5'-guanosine <=> Coenzyme F420-0 + GMP (R09398, EC 2.7.8.28). Catalysed by LPPG:FO 2-phospho-L-lactate transferase: FZP57_06710.
Step 5: Coenzyme F420-0 <=> Coenzyme F420-1. Coenzyme F420-0 + GTP + L-Glutamate <=> Coenzyme F420-1 + GDP + Orthophosphate (R09399, EC 6.3.2.31). Catalysed by coenzyme F420-0:L-glutamate ligase / coenzyme F420-1:gamma-L-glutamate ligase: FZP57_06715.
Step 6: Coenzyme F420-1 <=> Coenzyme F420. Coenzyme F420-1 + GTP + L-Glutamate <=> Coenzyme F420 + GDP + Orthophosphate (R09400, EC 6.3.2.34). Catalysed by coenzyme F420-0:L-glutamate ligase / coenzyme F420-1:gamma-L-glutamate ligase: FZP57_06715.

## Coenzyme M biosynthesis (module M00358, complete in this genome)
Step 1: Phosphoenolpyruvate <=> (2R)-O-Phospho-3-sulfolactate. (2R)-O-Phospho-3-sulfolactate <=> Sulfite + Phosphoenolpyruvate (R07476, EC 4.4.1.19). Catalysed by phosphosulfolactate synthase: comA (FZP57_00950).
Step 2: (2R)-O-Phospho-3-sulfolactate <=> (2R)-3-Sulfolactate. (2R)-O-Phospho-3-sulfolactate + H2O <=> (2R)-3-Sulfolactate + Orthophosphate (R05789, EC 3.1.3.71). Catalysed by 2-phosphosulfolactate phosphatase: comB (FZP57_07545).
Step 3: (2R)-3-Sulfolactate <=> 3-Sulfopyruvate. (2R)-3-Sulfolactate + NAD+ <=> 3-Sulfopyruvate + NADH + H+ (R07136, EC 1.1.1.337, 1.1.1.37). Catalysed by malate dehydrogenase: FZP57_02870; L-2-hydroxycarboxylate dehydrogenase (NAD+): FZP57_07660.
Step 4: 3-Sulfopyruvate <=> Sulfoacetaldehyde. 3-Sulfopyruvate <=> Sulfoacetaldehyde + CO2 (R05774, EC 4.1.1.79). Catalysed by sulfopyruvate decarboxylase subunit alpha: comD (FZP57_07665); sulfopyruvate decarboxylase subunit beta: comE (FZP57_07670).
Step 5: Sulfoacetaldehyde <=> Coenzyme M. [Protein]-S-sulfanyl-L-cysteine + Sulfoacetaldehyde + 4 Reduced ferredoxin + 4 H+ <=> [Protein]-L-cysteine + Coenzyme M + 4 Oxidized ferredoxin (R09153, EC 2.8.1.17). Catalysed by sulfoacetaldehyde sulfurtransferase: FZP57_01000.

## Acetyl-CoA pathway, CO2 => acetyl-CoA (module M00422, complete in this genome)
Step 1: CO2 <=> CO. CO + H2O + 2 Oxidized ferredoxin <=> CO2 + 2 Reduced ferredoxin + 2 H+ (R07157, EC 1.2.7.4). Catalysed by anaerobic carbon-monoxide dehydrogenase, CODH/ACS complex subunit alpha: cdhA (FZP57_01125); anaerobic carbon-monoxide dehydrogenase, CODH/ACS complex subunit epsilon: FZP57_01130, cdhB (FZP57_04720); anaerobic carbon-monoxide dehydrogenase iron sulfur subunit: FZP57_01265, FZP57_01270, FZP57_04705.
Step 2: CO <=> Acetyl-CoA. Reaction R09096 (cdhC, FZP57_01145, FZP57_01150), as in step 3 of module M00357. Alternatively: Acetyl-CoA + Tetrahydrosarcinapterin <=> CoA + 5-Methyl-H4SPT + CO (R10219). Catalysed by acetyl-CoA decarbonylase/synthase, CODH/ACS complex subunit beta: cdhC; acetyl-CoA decarbonylase/synthase, CODH/ACS complex subunit delta: FZP57_01145; acetyl-CoA decarbonylase/synthase, CODH/ACS complex subunit gamma: FZP57_01150.

## Pentose phosphate pathway, archaea, fructose-6P => ribose-5P (module M00580, complete in this genome)
Step 1: D-Fructose 6-phosphate <=> D-arabino-Hex-3-ulose 6-phosphate. D-arabino-Hex-3-ulose 6-phosphate <=> D-Fructose 6-phosphate (R05339, EC 5.3.1.27). Catalysed by 6-phospho-3-hexuloisomerase: hxlB (FZP57_00370), hxlB (FZP57_03150).
Step 2: D-arabino-Hex-3-ulose 6-phosphate <=> D-Ribulose 5-phosphate. D-Ribulose 5-phosphate + Formaldehyde <=> D-arabino-Hex-3-ulose 6-phosphate (R05338, EC 4.1.2.43). Catalysed by 3-hexulose-6-phosphate synthase: FZP57_06005; bifunctional enzyme Fae/Hps: FZP57_00015.
Step 3: D-Ribulose 5-phosphate <=> D-Ribose 5-phosphate. D-Ribose 5-phosphate <=> D-Ribulose 5-phosphate (R01056, EC 5.3.1.6). Catalysed by ribose 5-phosphate isomerase A: rpiA (FZP57_04660).

## Reductive citrate cycle (Arnon-Buchanan cycle) (module M00173, partly present)
Step 1: Acetyl-CoA <=> Pyruvate. Reaction R01196 (porA, FZP57_01275, FZP57_01180, FZP57_01285, FZP57_01290, FZP57_04325, FZP57_06785, FZP57_06790), as in step 1 of module M00620.
Step 2: Pyruvate <=> Phosphoenolpyruvate. ATP + Pyruvate + H2O <=> AMP + Phosphoenolpyruvate + Orthophosphate (R00199, EC 2.7.9.2). Catalysed by pyruvate, water dikinase: FZP57_04030, ppsA (FZP57_07220).
Step 3: Phosphoenolpyruvate <=> Oxaloacetate. Orthophosphate + Oxaloacetate <=> H2O + Phosphoenolpyruvate + CO2 (R00345, EC 4.1.1.31). Catalysed by phosphoenolpyruvate carboxylase: FZP57_06330.
* Alternative to steps 2-3: Pyruvate <=> Oxaloacetate. Reaction R00344 (FZP57_02130, oadA), as in step 2 of module M00620.
Step 4: Oxaloacetate <=> (S)-Malate. Reaction R00342 (FZP57_02870), as in step 3 of module M00620.
Step 5: (S)-Malate <=> Fumarate. Reaction R01082 (FZP57_06455, FZP57_02095, FZP57_07210), as in step 4 of module M00620.
Step 6: Fumarate <=> Succinate. Reaction R02164 or R00402. No gene is listed for this step.
Step 7: Succinate <=> Succinyl-CoA. Reaction R00405 (sucD, sucC), as in step 6 of module M00620.
Step 8: Succinyl-CoA <=> 2-Oxoglutarate. Reaction R01197 (FZP57_04325, FZP57_06785, FZP57_06790, FZP57_06780, FZP57_06795), as in step 7 of module M00620.
Step 9: 2-Oxoglutarate <=> Isocitrate. Reaction R00267. No gene is listed for this step.
Step 10: Isocitrate <=> cis-Aconitate. Reaction R01900. No gene is listed for this step.
Step 11: cis-Aconitate <=> Citrate. Reaction R01325. No gene is listed for this step.
Step 12: Citrate <=> (3S)-Citryl-CoA. Reaction R01322. No gene is listed for this step.
Step 13: (3S)-Citryl-CoA <=> Oxaloacetate + Acetyl-CoA. Reaction R00354. No gene is listed for this step.

## Coenzyme F430 biosynthesis, sirohydrochlorin => coenzyme F430 (module M00836, partly present)
Step 1: Sirohydrochlorin <=> Nickel-sirohydrochlorin. Sirohydrochlorin + Nickel(2+) <=> Nickel-sirohydrochlorin + 2 H+ (R11626, EC 4.99.1.11). Catalysed by sirohydrochlorin cobalto/nickelchelatase: cfbA (FZP57_08700).
Step 2: Nickel-sirohydrochlorin <=> Nickel-sirohydrochlorin a,c-diamide. Reaction R11627. No gene is listed for this step.
Step 3: Nickel-sirohydrochlorin a,c-diamide <=> 15,17(3)-Seco-F430-17(3)-acid. ATP + Nickel-sirohydrochlorin a,c-diamide + 3 Reduced acceptor + H2O <=> ADP + Orthophosphate + 15,17(3)-Seco-F430-17(3)-acid + 3 Acceptor (R11628, EC 6.3.3.7). Catalysed by Ni-sirohydrochlorin a,c-diamide reductive cyclase subunit CfbC: cfbC (FZP57_04835); Ni-sirohydrochlorin a,c-diamide reductive cyclase subunit CfbD: FZP57_00245.
Step 4: 15,17(3)-Seco-F430-17(3)-acid <=> Coenzyme F430. 15,17(3)-Seco-F430-17(3)-acid + ATP <=> Coenzyme F430 + ADP + Orthophosphate (R11629, EC 6.4.1.9). Catalysed by coenzyme F430 synthetase: cfbE (FZP57_05930).

## Further reactions
* Acetoacetyl-CoA <=> Acetyl-CoA. 2 Acetyl-CoA <=> CoA + Acetoacetyl-CoA (R00238, EC 2.3.1.9). Catalysed by acetyl-CoA C-acetyltransferase: FZP57_05550.
* 2-Hydroxymuconate <=> gamma-Oxalocrotonate (R03966, EC 5.3.2.6). Catalysed by 4-oxalocrotonate tautomerase: FZP57_00650.
* 2-Hydroxy-5-methyl-cis,cis-muconate <=> 2-Oxo-5-methyl-cis-muconate (R05389, EC 5.3.2.6). Catalysed by 4-oxalocrotonate tautomerase: FZP57_00650.
* 3-Phospho-D-glycerate <=> 3-Phospho-D-glyceroyl phosphate. ATP + 3-Phospho-D-glycerate <=> ADP + 3-Phospho-D-glyceroyl phosphate (R01512, EC 2.7.2.3). Catalysed by phosphoglycerate kinase: pgk (FZP57_06830).
* 3-Phospho-D-glyceroyl phosphate <=> D-Glyceraldehyde 3-phosphate. D-Glyceraldehyde 3-phosphate + Orthophosphate + NAD+ <=> 3-Phospho-D-glyceroyl phosphate + NADH + H+ (R01061, EC 1.2.1.59). Catalysed by glyceraldehyde-3-phosphate dehydrogenase (NAD(P)+) (phosphorylating): FZP57_06665.
* 3-Phospho-D-glyceroyl phosphate <=> D-Glyceraldehyde 3-phosphate. D-Glyceraldehyde 3-phosphate + Orthophosphate + NADP+ <=> 3-Phospho-D-glyceroyl phosphate + NADPH + H+ (R01063, EC 1.2.1.59). Catalysed by glyceraldehyde-3-phosphate dehydrogenase (NAD(P)+) (phosphorylating): FZP57_06665.
* D-Glyceraldehyde 3-phosphate <=> Glycerone phosphate (R01015, EC 5.3.1.1). Catalysed by triosephosphate isomerase (TIM): tpiA (FZP57_06825).
* D-Glyceraldehyde 3-phosphate + Glycerone phosphate <=> D-Fructose 1,6-bisphosphate. D-Fructose 1,6-bisphosphate <=> Glycerone phosphate + D-Glyceraldehyde 3-phosphate (R01068, EC 4.1.2.13). Catalysed by fructose 1,6-bisphosphate aldolase/phosphatase: FZP57_01010; fructose-bisphosphate aldolase / 2-amino-3,7-dideoxy-D-threo-hept-6-ulosonate synthase: FZP57_04495.
* D-Fructose 1,6-bisphosphate <=> D-Fructose 6-phosphate. D-Fructose 1,6-bisphosphate + H2O <=> D-Fructose 6-phosphate + Orthophosphate (R00762, EC 3.1.3.11). Catalysed by fructose 1,6-bisphosphate aldolase/phosphatase: FZP57_01010.
* Glycine <=> L-Serine. 5,10-Methylenetetrahydrofolate + Glycine + H2O <=> Tetrahydrofolate + L-Serine (R00945, EC 2.1.2.1). Catalysed by glycine hydroxymethyltransferase: FZP57_08620.
* 2-Phospho-D-glycerate <=> Phosphoenolpyruvate. 2-Phospho-D-glycerate <=> Phosphoenolpyruvate + H2O (R00658, EC 4.2.1.11). Catalysed by enolase 1/2/3: eno (FZP57_02355).
* Phenylacetic acid <=> Phenylacetyl-CoA. ATP + Phenylacetic acid + CoA <=> AMP + Diphosphate + Phenylacetyl-CoA (R02539, EC 6.2.1.30). Catalysed by phenylacetate-CoA ligase: FZP57_01800, FZP57_02730.
* Acetyl-CoA + Tetrahydrofolate <=> CO + 5-Methyltetrahydrofolate. Tetrahydrofolate + Acetyl-CoA <=> 5-Methyltetrahydrofolate + CoA + CO (R10243, EC 2.1.1.258, 2.3.1.169). Catalysed by acetyl-CoA decarbonylase/synthase, CODH/ACS complex subunit delta: FZP57_01145; acetyl-CoA decarbonylase/synthase, CODH/ACS complex subunit gamma: FZP57_01150.
* L-Aspartate <=> 4-Phospho-L-aspartate. ATP + L-Aspartate <=> ADP + 4-Phospho-L-aspartate (R00480, EC 2.7.2.4). Catalysed by aspartate kinase: FZP57_05595.
* 4-Phospho-L-aspartate <=> L-Aspartate 4-semialdehyde. L-Aspartate 4-semialdehyde + Orthophosphate + NADP+ <=> 4-Phospho-L-aspartate + NADPH + H+ (R02291, EC 1.2.1.11). Catalysed by aspartate-semialdehyde dehydrogenase: asd (FZP57_05580).
* 3'-Phosphoadenylyl sulfate <=> Sulfite. Thioredoxin + 3'-Phosphoadenylyl sulfate <=> Thioredoxin disulfide + Sulfite + Adenosine 3',5'-bisphosphate (R02021, EC 1.8.4.8). Catalysed by phosphoadenosine phosphosulfate reductase: FZP57_04195.
* Acetylene <=> Ethylene. Acetylene + Reduced ferredoxin + 2 H+ + ATP + H2O <=> Ethylene + Oxidized ferredoxin + ADP + Orthophosphate (R05496, EC 1.18.6.1). Catalysed by nitrogenase molybdenum-iron protein alpha chain: FZP57_00440.
* Phosphoenolpyruvate <=> Enolpyruvoyl-2-diphospho-5'-guanosine. Phosphoenolpyruvate + GTP <=> Enolpyruvoyl-2-diphospho-5'-guanosine + Diphosphate (R12646, EC 2.7.7.105). Catalysed by 2-phospho-L-lactate/phosphoenolpyruvate guanylyltransferase: cofC.
* Enolpyruvoyl-2-diphospho-5'-guanosine + 7,8-Didemethyl-8-hydroxy-5-deazariboflavin <=> Dehydro coenzyme F420-0. Enolpyruvoyl-2-diphospho-5'-guanosine + 7,8-Didemethyl-8-hydroxy-5-deazariboflavin <=> GMP + Dehydro coenzyme F420-0 (R12648, EC 2.7.8.28). Catalysed by LPPG:FO 2-phospho-L-lactate transferase: FZP57_06710.
* Pyruvate <=> Acetyl-CoA. Pyruvate + CoA + NAD+ <=> Acetyl-CoA + CO2 + NADH + H+ (R00209, EC 1.2.1.104). Catalysed by dihydrolipoyl dehydrogenase: FZP57_00845.
* 2-Oxoglutarate <=> Succinyl-CoA. 2-Oxoglutarate + CoA + NAD+ <=> Succinyl-CoA + CO2 + NADH + H+ (R08549, EC 1.2.1.105). Catalysed by dihydrolipoyl dehydrogenase: FZP57_00845.
* L-Glutamate <=> L-Glutamyl-tRNA(Glu). tRNA(Glu) + L-Glutamate + ATP <=> L-Glutamyl-tRNA(Glu) + Diphosphate + AMP (R05578, EC 6.1.1.17). Catalysed by glutamyl-tRNA synthetase: gltX (FZP57_02395).
* L-Glutamyl-tRNA(Glu) <=> (S)-4-Amino-5-oxopentanoate. L-Glutamyl-tRNA(Glu) + NADPH + H+ <=> (S)-4-Amino-5-oxopentanoate + tRNA(Glu) + NADP+ (R04109, EC 1.2.1.70). Catalysed by glutamyl-tRNA reductase: FZP57_06680.
* (S)-4-Amino-5-oxopentanoate <=> 5-Aminolevulinate. 5-Aminolevulinate <=> (S)-4-Amino-5-oxopentanoate (R02272, EC 5.4.3.8). Catalysed by glutamate-1-semialdehyde 2,1-aminomutase: hemL (FZP57_03045).
* 5-Aminolevulinate <=> Porphobilinogen. 2 5-Aminolevulinate <=> Porphobilinogen + 2 H2O (R00036, EC 4.2.1.24). Catalysed by porphobilinogen synthase: hemB (FZP57_05305).
* Porphobilinogen <=> Hydroxymethylbilane. 4 Porphobilinogen + H2O <=> Hydroxymethylbilane + 4 Ammonia (R00084, EC 2.5.1.61). Catalysed by hydroxymethylbilane synthase: hemC (FZP57_05935).
* Hydroxymethylbilane <=> Uroporphyrinogen III. Hydroxymethylbilane <=> Uroporphyrinogen III + H2O (R03165, EC 4.2.1.75). Catalysed by uroporphyrinogen-III synthase: FZP57_02755.
* Uroporphyrinogen III <=> Precorrin 2. 2 S-Adenosyl-L-methionine + Uroporphyrinogen III <=> 2 S-Adenosyl-L-homocysteine + Precorrin 2 (R03194, EC 2.1.1.107). Catalysed by uroporphyrin-III C-methyltransferase: cobA (FZP57_02760).
* 3-Phospho-D-glycerate <=> 3-Phosphonooxypyruvate. 3-Phospho-D-glycerate + NAD+ <=> 3-Phosphonooxypyruvate + NADH + H+ (R01513, EC 1.1.1.95). Catalysed by D-3-phosphoglycerate dehydrogenase / 2-oxoglutarate reductase: FZP57_06485.
* D-Ribose 5-phosphate <=> 5-Phospho-alpha-D-ribose 1-diphosphate. ATP + D-Ribose 5-phosphate <=> AMP + 5-Phospho-alpha-D-ribose 1-diphosphate (R01049, EC 2.7.6.1). Catalysed by ribose-phosphate pyrophosphokinase: FZP57_05505.
* L-Serine <=> 5,10-Methylenetetrahydromethanopterin. L-Serine + 5,6,7,8-Tetrahydromethanopterin <=> 5,10-Methylenetetrahydromethanopterin + Glycine + H2O (R09099, EC 2.1.2.1). Catalysed by glycine hydroxymethyltransferase: FZP57_08620.
* 2-Phospho-D-glycerate <=> 3-Phospho-D-glycerate (R01518, EC 5.4.2.12). Catalysed by 2,3-bisphosphoglycerate-independent phosphoglycerate mutase: FZP57_00580, FZP57_03840.
* 4-Hydroxybenzoate <=> Phenol. 4-Hydroxybenzoate <=> Phenol + CO2 (R01238, EC 4.1.1.61). Catalysed by flavin prenyltransferase: FZP57_02660.
* Formate <=> CO2. Formate + Coenzyme F420 <=> CO2 + Reduced coenzyme F420 (R10797, EC 1.17.98.3). Catalysed by formate dehydrogenase (coenzyme F420) beta subunit: FZP57_03350, FZP57_07330; formate dehydrogenase (coenzyme F420) alpha subunit: FZP57_03345, FZP57_07335.
* Formylmethanofuran <=> Formate. Formylmethanofuran + H2O <=> Formate + Methanofuran (R08060, EC 1.2.7.12). Catalysed by formylmethanofuran dehydrogenase subunit A: FZP57_00410; formylmethanofuran dehydrogenase subunit B: FZP57_00420, FZP57_06230; formylmethanofuran dehydrogenase subunit C: FZP57_00415, FZP57_06225; formylmethanofuran dehydrogenase subunit D: FZP57_00405; 4Fe-4S ferredoxin: FZP57_00390; 4Fe-4S ferredoxin: FZP57_00395, FZP57_06260; 4Fe-4S ferredoxin: FZP57_00400; formylmethanofuran dehydrogenase subunit E: FZP57_06220, FZP57_08465.
* Links Coenzyme M + 5-Methyl-H4SPT and 2-(Methylthio)ethanesulfonate + Tetrahydrosarcinapterin. 5-Methyl-H4SPT + Coenzyme M + 2 Sodium cation(side 1) <=> Tetrahydrosarcinapterin + 2-(Methylthio)ethanesulfonate + 2 Sodium cation(side 2) (R12291, EC 7.2.1.4). Catalysed by tetrahydromethanopterin S-methyltransferase subunit A: mtrA; tetrahydromethanopterin S-methyltransferase subunit B: mtrB; tetrahydromethanopterin S-methyltransferase subunit C: mtrC; tetrahydromethanopterin S-methyltransferase subunit D: mtrD; tetrahydromethanopterin S-methyltransferase subunit E: mtrE; tetrahydromethanopterin S-methyltransferase subunit F: mtrF; tetrahydromethanopterin S-methyltransferase subunit G: mtrG; tetrahydromethanopterin S-methyltransferase subunit H: mtrH.
* Formaldehyde <=> 5,10-Methylenetetrahydromethanopterin. 5,6,7,8-Tetrahydromethanopterin + Formaldehyde <=> 5,10-Methylenetetrahydromethanopterin + H2O (R08058, EC 4.2.1.147). Catalysed by bifunctional enzyme Fae/Hps: FZP57_00015.
* Methylamine <=> N-Methyl-L-glutamate. Methylamine + L-Glutamate <=> Ammonia + N-Methyl-L-glutamate (R01586, EC 2.1.1.21). Catalysed by methylamine---glutamate N-methyltransferase subunit A: FZP57_02880; methylamine---glutamate N-methyltransferase subunit B: FZP57_02885; methylamine---glutamate N-methyltransferase subunit C: FZP57_00915, FZP57_02895.
* Coenzyme F420 <=> Reduced coenzyme F420. Coenzyme F420 + Hydrogen <=> Reduced coenzyme F420 (R03025, EC 1.12.98.1). Catalysed by coenzyme F420 hydrogenase subunit alpha: frhA (FZP57_08270); coenzyme F420 hydrogenase subunit beta: FZP57_02890, FZP57_03505, frhB (FZP57_08255); coenzyme F420 hydrogenase subunit delta: frhD (FZP57_08265); coenzyme F420 hydrogenase subunit gamma: frhG (FZP57_08260).
* L-Aspartate 4-semialdehyde <=> (2S,4S)-4-Hydroxy-2,3,4,5-tetrahydrodipicolinate. L-Aspartate 4-semialdehyde + Pyruvate <=> (2S,4S)-4-Hydroxy-2,3,4,5-tetrahydrodipicolinate + H2O (R10147, EC 4.3.3.7). Catalysed by 4-hydroxy-tetrahydrodipicolinate synthase: FZP57_05590.
* Ammonia <=> L-Glutamine. ATP + L-Glutamate + Ammonia <=> ADP + Orthophosphate + L-Glutamine (R00253, EC 6.3.1.2). Catalysed by glutamine synthetase: glnA (FZP57_00480).
* Nitrogen <=> Ammonia. 16 ATP + Nitrogen + 8 Reduced ferredoxin + 8 H+ + 16 H2O <=> 16 Orthophosphate + 16 ADP + 8 Oxidized ferredoxin + 2 Ammonia + Hydrogen (R05185, EC 1.18.6.1). Catalysed by nitrogenase molybdenum-iron protein alpha chain: FZP57_00440.
* Thiosulfate <=> Sulfite. Thiosulfate + Cyanide ion <=> Sulfite + Thiocyanate (R01931, EC 2.8.1.1). Catalysed by thiosulfate/3-mercaptopyruvate sulfurtransferase: FZP57_04745.
* D-Glucose 1-phosphate <=> UDP-glucose. UTP + D-Glucose 1-phosphate <=> Diphosphate + UDP-glucose (R00289, EC 2.7.7.9). Catalysed by UTP--glucose-1-phosphate uridylyltransferase: galU (FZP57_04800).
* O-Phospho-L-serine <=> L-Serine. O-Phospho-L-serine + H2O <=> L-Serine + Orthophosphate (R00582, EC 3.1.3.3). Catalysed by phosphoserine phosphatase: serB (FZP57_00750).
* D-Fructose 1-phosphate <=> Glycerone phosphate. D-Fructose 1-phosphate <=> Glycerone phosphate + D-Glyceraldehyde (R02568, EC 4.1.2.13). Catalysed by fructose 1,6-bisphosphate aldolase/phosphatase: FZP57_01010; fructose-bisphosphate aldolase / 2-amino-3,7-dideoxy-D-threo-hept-6-ulosonate synthase: FZP57_04495.
* D-Glucose 1-phosphate <=> alpha-D-Glucose 6-phosphate (R00959, EC 5.4.2.2). Catalysed by phosphomannomutase / phosphoglucomutase: glmM (FZP57_00545), FZP57_01385.
* O-Phospho-L-homoserine <=> L-Threonine. O-Phospho-L-homoserine + H2O <=> L-Threonine + Orthophosphate (R01466, EC 4.2.3.1). Catalysed by threonine synthase: FZP57_03205.
* L-Homoserine <=> L-Aspartate 4-semialdehyde. L-Homoserine + NAD+ <=> L-Aspartate 4-semialdehyde + NADH + H+ (R01773, EC 1.1.1.3). Catalysed by homoserine dehydrogenase: FZP57_03835, FZP57_07950.
* L-Homoserine <=> L-Aspartate 4-semialdehyde. L-Homoserine + NADP+ <=> L-Aspartate 4-semialdehyde + NADPH + H+ (R01775, EC 1.1.1.3). Catalysed by homoserine dehydrogenase: FZP57_03835, FZP57_07950.
* L-Homoserine <=> O-Succinyl-L-homoserine. Succinyl-CoA + L-Homoserine <=> CoA + O-Succinyl-L-homoserine (R01777, EC 2.3.1.46). Catalysed by homoserine O-acetyltransferase/O-succinyltransferase: FZP57_01640.
* (S)-Lactaldehyde <=> (S)-Lactate. (S)-Lactaldehyde + NAD+ + H2O <=> (S)-Lactate + NADH + H+ (R01446, EC 1.2.1.22). Catalysed by lactaldehyde dehydrogenase: FZP57_06525.
* LL-2,6-Diaminoheptanedioate <=> meso-2,6-Diaminoheptanedioate (R02735, EC 5.1.1.7). Catalysed by diaminopimelate epimerase: FZP57_08410.
* meso-2,6-Diaminoheptanedioate <=> L-Lysine. meso-2,6-Diaminoheptanedioate <=> L-Lysine + CO2 (R00451, EC 4.1.1.20). Catalysed by diaminopimelate decarboxylase: lysA (FZP57_08415).
* L-Fuculose 1-phosphate <=> (S)-Lactaldehyde + Glycerone phosphate. L-Fuculose 1-phosphate <=> Glycerone phosphate + (S)-Lactaldehyde (R02262, EC 4.1.2.17). Catalysed by L-fuculose-phosphate aldolase: FZP57_08745.
* 2-Carboxy-2,5-dihydro-5-oxofuran-2-acetate <=> 2-Oxo-2,3-dihydrofuran-5-acetate. 2-Carboxy-2,5-dihydro-5-oxofuran-2-acetate <=> 2-Oxo-2,3-dihydrofuran-5-acetate + CO2 (R03470, EC 4.1.1.44). Catalysed by 4-carboxymuconolactone decarboxylase: FZP57_03075.
* 2,3,4,5-Tetrahydrodipicolinate <=> (2S,4S)-4-Hydroxy-2,3,4,5-tetrahydrodipicolinate. 2,3,4,5-Tetrahydrodipicolinate + NAD+ + H2O <=> (2S,4S)-4-Hydroxy-2,3,4,5-tetrahydrodipicolinate + NADH + H+ (R04198, EC 1.17.1.8). Catalysed by 4-hydroxy-tetrahydrodipicolinate reductase: dapB (FZP57_05585).
* 2,3,4,5-Tetrahydrodipicolinate <=> (2S,4S)-4-Hydroxy-2,3,4,5-tetrahydrodipicolinate. 2,3,4,5-Tetrahydrodipicolinate + NADP+ + H2O <=> (2S,4S)-4-Hydroxy-2,3,4,5-tetrahydrodipicolinate + NADPH + H+ (R04199, EC 1.17.1.8). Catalysed by 4-hydroxy-tetrahydrodipicolinate reductase: dapB.
* 2,4-Diamino-6-nitrotoluene <=> 2,4-Diamino-6-hydroxylaminotoluene (R08034, EC 1.2.7.1). Catalysed by pyruvate ferredoxin oxidoreductase alpha subunit: porA; pyruvate ferredoxin oxidoreductase beta subunit: FZP57_01275; pyruvate ferredoxin oxidoreductase delta subunit: FZP57_01180, FZP57_01285; pyruvate ferredoxin oxidoreductase gamma subunit: FZP57_01290; anaerobic carbon-monoxide dehydrogenase iron sulfur subunit: FZP57_01265, FZP57_01270, FZP57_04705.

## Other genes on the map
* FZP57_02680: ABC transporter ATP-binding protein [K00400]
* atwA (FZP57_06695): methyl coenzyme M reductase system, component A2 [K00400]
* mcrC (FZP57_07465): methyl-coenzyme M reductase I operon protein C [K03421]
* mcrD (FZP57_07290): methyl-coenzyme M reductase operon protein D [K03422]
* mcrD (FZP57_07470): methyl-coenzyme M reductase operon protein D [K03422]

## Modules complete in this genome
* Coenzyme M biosynthesis (M00358)
* Methanogenesis, acetate => methane (M00357)
* F420 biosynthesis, archaea (M00378)
* Incomplete reductive citrate cycle, acetyl-CoA => oxoglutarate (M00620)
* Acetyl-CoA pathway, CO2 => acetyl-CoA (M00422)
* 2-Oxocarboxylic acid chain extension, 2-oxoglutarate => 2-oxoadipate => 2-oxopimelate => 2-oxosuberate (M00608)
* Methanogenesis, CO2 => methane (M00567)
* Pentose phosphate pathway, archaea, fructose-6P => ribose-5P (M00580)
* CAM (Crassulacean acid metabolism), dark (M00168)
